Lipoic acid metabolism - Salmonella enterica subsp. enterica serovar Cubana
KEGG pathway seec00785
Organism: Salmonella enterica subsp. enterica serovar Cubana (Prokaryotes > Bacteria > Enterobacteria > Salmonella)
Genes are placed on KEGG's reference pathway by orthology. The organism may not use every step.
Class: Metabolism > Metabolism of cofactors and vitamins

Pyruvate oxidation, pyruvate => acetyl-CoA (module M00307, complete in this genome)
Step 1: Pyruvate + Thiamin diphosphate => 2-(alpha-Hydroxyethyl)thiamine diphosphate. Pyruvate + Thiamin diphosphate <=> 2-(alpha-Hydroxyethyl)thiamine diphosphate + CO2 (R00014, EC 1.2.4.1). Catalysed by pyruvate dehydrogenase E1 component: aceE (CFSAN002050_07215).
Step 2: 2-(alpha-Hydroxyethyl)thiamine diphosphate + Enzyme N6-(lipoyl)lysine <=> [Dihydrolipoyllysine-residue acetyltransferase] S-acetyldihydrolipoyllysine + Thiamin diphosphate (R03270, EC 1.2.4.1). Catalysed by pyruvate dehydrogenase E1 component: aceE.
Step 3: [Dihydrolipoyllysine-residue acetyltransferase] S-acetyldihydrolipoyllysine => Acetyl-CoA + Enzyme N6-(dihydrolipoyl)lysine. Acetyl-CoA + Enzyme N6-(dihydrolipoyl)lysine <=> CoA + [Dihydrolipoyllysine-residue acetyltransferase] S-acetyldihydrolipoyllysine (R02569, EC 2.3.1.12). Catalysed by pyruvate dehydrogenase E2 component (dihydrolipoyllysine-residue acetyltransferase): aceF (CFSAN002050_07220).
Alternative to steps 1-3: Pyruvate => Acetyl-CoA. Pyruvate + CoA + NAD+ <=> Acetyl-CoA + CO2 + NADH + H+ (R00209, EC 1.2.1.104). Catalysed by pyruvate dehydrogenase E1 component: aceE; dihydrolipoyl dehydrogenase: CFSAN002050_07225; pyruvate dehydrogenase E2 component (dihydrolipoyllysine-residue acetyltransferase): aceF. Alternatively: 2 Reduced ferredoxin + Acetyl-CoA + CO2 + 2 H+ <=> 2 Oxidized ferredoxin + Pyruvate + CoA (R01196, EC 1.2.7.1). Catalysed by pyruvate-ferredoxin/flavodoxin oxidoreductase: CFSAN002050_14675. Alternatively: Pyruvate + CoA + Oxidized flavodoxin <=> Acetyl-CoA + CO2 + Reduced flavodoxin (R10866, EC 1.2.8.1). Catalysed by pyruvate-ferredoxin/flavodoxin oxidoreductase: CFSAN002050_14675.
Step 4: Enzyme N6-(dihydrolipoyl)lysine <=> Enzyme N6-(lipoyl)lysine. Enzyme N6-(dihydrolipoyl)lysine + NAD+ <=> Enzyme N6-(lipoyl)lysine + NADH + H+ (R07618, EC 1.8.1.4). Catalysed by dihydrolipoyl dehydrogenase: CFSAN002050_07225.

Lipoic acid biosynthesis, plants and bacteria, octanoyl-ACP => dihydrolipoyl-E2/H (module M00881, complete in this genome)
Step 1: Octanoyl-[acp] => [Lipoyl-carrier protein E2]-N6-octanoyl-L-lysine. Octanoyl-[acp] + Lipoyl-carrier protein E2 <=> [Lipoyl-carrier protein E2]-N6-octanoyl-L-lysine + Acyl-carrier protein (R12427, EC 2.3.1.181). Catalysed by lipoyl(octanoyl) transferase: CFSAN002050_09785.
Step 2: [Lipoyl-carrier protein E2]-N6-octanoyl-L-lysine => Enzyme N6-(dihydrolipoyl)lysine. [Lipoyl-carrier protein E2]-N6-octanoyl-L-lysine + [Fe-S] cluster scaffold protein carrying a [4Fe-4S]2+ cluster + 2 S-Adenosyl-L-methionine + 2 Reduced [2Fe-2S] ferredoxin + 8 H+ <=> Enzyme N6-(dihydrolipoyl)lysine + [Fe-S] cluster scaffold protein + 2 Hydrogen sulfide + 4 Fe2+ + 2 L-Methionine + 2 5'-Deoxyadenosine + 2 Oxidized [2Fe-2S] ferredoxin (R12423, EC 2.8.1.8). Catalysed by lipoyl synthase: CFSAN002050_09775.
Step 3: From the substrate of step 1: Octanoyl-[acp] => [Glycine cleavage system H]-N6-octanoyl-L-lysine. Octanoyl-[acp] + Glycine cleavage system H <=> [Glycine cleavage system H]-N6-octanoyl-L-lysine + Acyl-carrier protein (R12428, EC 2.3.1.181). Catalysed by lipoyl(octanoyl) transferase: CFSAN002050_09785.
Step 4: [Glycine cleavage system H]-N6-octanoyl-L-lysine => Dihydrolipoylprotein. [Glycine cleavage system H]-N6-octanoyl-L-lysine + [Fe-S] cluster scaffold protein carrying a [4Fe-4S]2+ cluster + 2 S-Adenosyl-L-methionine + 2 Reduced [2Fe-2S] ferredoxin + 8 H+ <=> Dihydrolipoylprotein + [Fe-S] cluster scaffold protein + 2 Hydrogen sulfide + 4 Fe2+ + 2 L-Methionine + 2 5'-Deoxyadenosine + 2 Oxidized [2Fe-2S] ferredoxin (R12424, EC 2.8.1.8). Catalysed by lipoyl synthase: CFSAN002050_09775.

Glycine cleavage system (module M00621, complete in this genome)
Step 1: Glycine + Lipoylprotein <=> [Protein]-S8-aminomethyldihydrolipoyllysine + CO2 (R03425, EC 1.4.4.2). Catalysed by glycine cleavage system P protein (glycine dehydrogenase): CFSAN002050_21620.
Step 2: [Protein]-S8-aminomethyldihydrolipoyllysine + Tetrahydrofolate <=> Dihydrolipoylprotein + 5,10-Methylenetetrahydrofolate + Ammonia (R04125, EC 2.1.2.10). Catalysed by glycine cleavage system T protein (aminomethyltransferase): gcvT (CFSAN002050_21630).
Step 3: Dihydrolipoylprotein <=> Lipoylprotein. Dihydrolipoylprotein + NAD+ <=> Lipoylprotein + NADH + H+ (R03815, EC 1.8.1.4). Catalysed by dihydrolipoyl dehydrogenase: CFSAN002050_07225.
Step 4: From the substrate of step 2: Glycine + Tetrahydrofolate => Ammonia + 5,10-Methylenetetrahydrofolate. Glycine + Tetrahydrofolate + NAD+ <=> 5,10-Methylenetetrahydrofolate + Ammonia + CO2 + NADH + H+ (R01221, EC 1.4.1.27). Catalysed by glycine cleavage system P protein (glycine dehydrogenase): CFSAN002050_21620; dihydrolipoyl dehydrogenase: CFSAN002050_07225; glycine cleavage system T protein (aminomethyltransferase): gcvT; glycine cleavage system H protein: CFSAN002050_21625.

Further reactions
2-Oxoglutarate + Thiamin diphosphate => 3-Carboxy-1-hydroxypropyl-ThPP. 2-Oxoglutarate + Thiamin diphosphate <=> 3-Carboxy-1-hydroxypropyl-ThPP + CO2 (R00621, EC 1.2.4.2). Catalysed by 2-oxoglutarate dehydrogenase E1 component: CFSAN002050_10230.
3-Carboxy-1-hydroxypropyl-ThPP + Enzyme N6-(lipoyl)lysine <=> [Dihydrolipoyllysine-residue succinyltransferase] S-succinyldihydrolipoyllysine + Thiamin diphosphate (R03316, EC 1.2.4.2). Catalysed by 2-oxoglutarate dehydrogenase E1 component: CFSAN002050_10230.
[Dihydrolipoyllysine-residue succinyltransferase] S-glutaryldihydrolipoyllysine => Enzyme N6-(dihydrolipoyl)lysine + Glutaryl-CoA. Glutaryl-CoA + Enzyme N6-(dihydrolipoyl)lysine <=> CoA + [Dihydrolipoyllysine-residue succinyltransferase] S-glutaryldihydrolipoyllysine (R02571, EC 2.3.1.61). Catalysed by 2-oxoglutarate dehydrogenase E2 component (dihydrolipoamide succinyltransferase): CFSAN002050_10235.
[Dihydrolipoyllysine-residue succinyltransferase] S-succinyldihydrolipoyllysine => Succinyl-CoA + Enzyme N6-(dihydrolipoyl)lysine. Succinyl-CoA + Enzyme N6-(dihydrolipoyl)lysine <=> CoA + [Dihydrolipoyllysine-residue succinyltransferase] S-succinyldihydrolipoyllysine (R02570, EC 2.3.1.61). Catalysed by 2-oxoglutarate dehydrogenase E2 component (dihydrolipoamide succinyltransferase): CFSAN002050_10235.
(R)-Lipoate => Lipoyl-AMP. ATP + (R)-Lipoate <=> Diphosphate + Lipoyl-AMP (R07770, EC 6.3.1.20). Catalysed by lipoate---protein ligase: lplA (CFSAN002050_06365).
Octanoic acid => [Lipoyl-carrier protein E2]-N6-octanoyl-L-lysine. ATP + Octanoic acid + Lipoyl-carrier protein E2 <=> [Lipoyl-carrier protein E2]-N6-octanoyl-L-lysine + AMP + Diphosphate (R12429, EC 6.3.1.20). Catalysed by lipoate---protein ligase: lplA.
(R)-Lipoate => Lipoylprotein. ATP + (R)-Lipoate + Glycine cleavage system H <=> Lipoylprotein + AMP + Diphosphate (R12433, EC 6.3.1.20). Catalysed by lipoate---protein ligase: lplA.
Dihydrolipoate => Dihydrolipoyl-AMP. ATP + Dihydrolipoate <=> Dihydrolipoyl-AMP + Diphosphate (R12434). Catalysed by lipoate---protein ligase: lplA.
(R)-Lipoate => Enzyme N6-(lipoyl)lysine. ATP + (R)-Lipoate + Lipoyl-carrier protein E2 <=> Enzyme N6-(lipoyl)lysine + AMP + Diphosphate (R12449, EC 6.3.1.20). Catalysed by lipoate---protein ligase: lplA.

Modules complete in this genome
Glycine cleavage system (M00621)
Pyruvate oxidation, pyruvate => acetyl-CoA (M00307)
Lipoic acid biosynthesis, plants and bacteria, octanoyl-ACP => dihydrolipoyl-E2/H (M00881)
